One subsystem of Nostoc-punctiforme (paromita98/RECONSTRUCTION-OF-GENOME-SCALE-METABOLIC-MODEL), a genome-scale metabolic model of Nostoc punctiforme: 10 reactions and 1 gene.

1. 10-Formyltetrahydrofolate:L-glutamate ligase (ADP-forming), EC 6.3.2.12
   ATP + L-Glutamate + 10-Formyltetrahydrofolate → Phosphate + H+ + ADP + 10-Formyl-THF-L-glutamate  (cytosol)
   Genes: NC_010628_1_6198262_6199539

2. 2-amino-4-hydroxy-6-hydroxymethyl-7,8-dihydropteridine:4-aminobenzoate 2-amino-4-hydroxydihydropteridine-6-methenyltransferase, EC 2.5.1.15
   ABEE + 6-hydroxymethyl dihydropterin → H2O + Dihydropteroate  (cytosol)

3. 7,8-dihydropteroate:L-glutamate ligase (ADP-forming), EC 6.3.2.12
   ATP + L-Glutamate + Dihydropteroate → Phosphate + H+ + ADP + Dihydrofolate  (cytosol)
   Genes: NC_010628_1_6198262_6199539

4. 5,6,7,8-Tetrahydrofolate:NAD+ oxidoreductase, EC 1.5.1.3, 1.5.1.4
   NAD + Tetrahydrofolate ⇌ H+ + NADH + Dihydrofolate  (cytosol)

5. 5,6,7,8-Tetrahydrofolate:NADP+ oxidoreductase, EC 1.5.1.3, 1.5.1.4
   NADP + Tetrahydrofolate ⇌ H+ + NADPH + Dihydrofolate  (cytosol)

6. Dihydrofolate:NAD+ oxidoreductase, EC 1.5.1.3, 1.5.1.4
   NAD + Dihydrofolate ⇌ H+ + NADH + Folate  (cytosol)

7. Dihydrofolate:NADP+ oxidoreductase, EC 1.5.1.3, 1.5.1.4
   H+ + NADPH + Folate → NADP + Dihydrofolate  (cytosol)

8. 5,6,7,8-tetrahydrofolate:NADP+ oxidoreductase, EC 1.5.1.3, 1.5.1.4
   2 H+ + 2 NADPH + Folate → 2 NADP + Tetrahydrofolate  (cytosol)

9. 5,6,7,8-Tetrahydrofolate:NAD+ oxidoreductase, EC 1.5.1.3, 1.5.1.4
   2 H+ + 2 NADH + Folate → 2 NAD + Tetrahydrofolate  (cytosol)

10. 2-amino-4-hydroxy-6-hydroxymethyl-7,8-dihydropteridine-diphosphate:4-aminobenzoate 2-amino-4-hydroxydihydropteridine-6-methenyltransferase, EC 2.5.1.15
   ABEE + 2-Amino-4-hydroxy-6-hydroxymethyl-7-8-dihydropteridinediphosphate → PPi + H+ + Dihydropteroate  (cytosol)

Subsystem: tetrahydrofolate biosynthesis